Path2Models BMID000000140637: Steroid degradation
Organism: Flavobacterium johnsoniae (strain ATCC 17061 / DSM 2064 / UW101)
6 reactions and 1 gene.
The model assigns no subsystems; reactions are grouped by the KEGG pathway of their KEGG reaction, so a group may be only a fragment of its pathway. Arrows are two-way because the pipeline did not curate directions.

- H2O + 3-Hydroxy-5,9,17-trioxo-4,5:9,10-disecoandrosta-1(10),2-dien-4-oate <-> H(+) + 2-Hydroxy-cis-hex-2,4-dienoate + 9,17-dioxo-1,2,3,4,10,19-hexanorandrostan-5-oate in the intracellular. 4,5:9,10-diseco-3-hydroxy-5,9,17-trioxoandrosta-1(10),2-diene-4-oate hydrolase ( (2Z,4Z)-2-hydroxyhexa-2,4-dienoate-forming) (EC 3.7.1.17), no gene assigned.
- H(+) + 3-Hydroxy-5,9,17-trioxo-4,5:9,10-disecoandrosta-1(10),2-dien-4-oate <-> 3,4-dihydroxy-9,10-secoandrosta-1,3,5(10)-triene-9,17-dione + dioxygen in the intracellular. 3,4-Dihydroxy-9,10-secoandrosta-1,3,5(10)-triene-9,17-dione:oxygen 4,5-oxidoreductase (decyclizing) (EC 1.13.11.25), no gene assigned.
- H(+) + H2O + 3,4-dihydroxy-9,10-secoandrosta-1,3,5(10)-triene-9,17-dione + flavin mononucleotide <-> FMNH2 + dioxygen + 3-hydroxy-9,10-secoandrosta-1,3,5(10)-triene-9,17-dione in the intracellular. 3-hydroxy-9,10-secoandrosta-1,3,5(10)-triene-9,17-dione,FMNH2:oxygen oxidoreductase (EC 1.14.14.12), no gene assigned.
- 3-hydroxy-9,10-secoandrosta-1,3,5(10)-triene-9,17-dione <-> 9alpha-hydroxyandrosta-1,4-diene-3,17-dione in the intracellular. R09885, no gene assigned.
- H2O + 9alpha-hydroxyandrosta-1,4-diene-3,17-dione + NAD(+) <-> H(+) + NADH(2-) + androsta-1,4-diene-3,17-dione + dioxygen in the intracellular. androsta-1,4-diene-3,17-dione,NADH:oxygen oxidoreductase (9alpha-hydroxylating) (EC 1.14.13.142), encoded by MetaCyc_GIXN_1070_MONOMER.
- androstenedione + an oxidized electron acceptor <-> AH2 + androsta-1,4-diene-3,17-dione in the intracellular. androstenedione:acceptor Delta1-oxidoreductase (EC 1.3.99.4), no gene assigned.